One subsystem of EMBL GEMs Lysinibacillus sphaericus LMG 22257, a genome-scale metabolic model of Lysinibacillus sphaericus LMG 22257: 62 reactions and 1 gene.
The model file names no subsystems; reactions are grouped by the subsystem or pathway that their identifiers have in BiGG, VMH, KEGG or MetaCyc, so a group may be only a fragment of its pathway.

1. 3 hydroxyphenylacetic acid transport via diffusion extracellular to periplasm
   3 Hydroxyphenylacetic acid [extracellular space] <-> 3 Hydroxyphenylacetic acid [periplasm]

2. LalaDgluMdap (tripeptide) transport via diffusion (extracellular to periplasm)
   L-alanine-D-glutamate-meso-2,6-diaminoheptanedioate [extracellular space] <-> L-alanine-D-glutamate-meso-2,6-diaminoheptanedioate [periplasm]

3. 4-aminobutyrate transport via diffusion (extracellular to periplasm)
   4-Aminobutanoate [extracellular space] <-> 4-Aminobutanoate [periplasm]

4. Acetoacetate transport via diffusion (extracellular to periplasm)
   Acetoacetate [extracellular space] <-> Acetoacetate [periplasm]

5. Acetate transport via diffusion (extracellular to periplasm)
   Acetate [extracellular space] <-> Acetate [periplasm]
   Genes: WP_075526950.1

6. GlcNAc-anhMurNAc transport via diffusion (extracellular to periplasm)
   N-Acetyl-D-glucosamine(anhydrous)N-Acetylmuramic acid [extracellular space] <-> N-Acetyl-D-glucosamine(anhydrous)N-Acetylmuramic acid [periplasm]

7. L-asparagine transport via diffusion (extracellular to periplasm)
   L-Asparagine [extracellular space] <-> L-Asparagine [periplasm]

8. L-aspartate transport via diffusion (extracellular to periplasm)
   L-Aspartate [extracellular space] <-> L-Aspartate [periplasm]

9. Butyrate transport via diffusion (extracellular to periplasm)
   Butyrate (n-C4:0) [extracellular space] <-> Butyrate (n-C4:0) [periplasm]
   Genes: WP_075526950.1

10. Calcium (Ca+2) transport via diffusion (extracellular to periplasm), EC 3.6.3.8
   Calcium [extracellular space] <-> Calcium [periplasm]
   Genes: WP_075526950.1

11. Cadmium (Cd+2) transport via diffusion (extracellular to periplasm)
   Cadmium [extracellular space] <-> Cadmium [periplasm]
   Genes: WP_075526950.1

12. L-Cysteinylglycine transport via diffusion (extracellular to periplasm)
   Cys-Gly [extracellular space] <-> Cys-Gly [periplasm]

13. Chloride (Cl-1) transport via diffusion (extracellular to periplasm)
   Chloride [extracellular space] <-> Chloride [periplasm]
   Genes: WP_075526950.1

14. CO2 transport via diffusion (extracellular to periplasm)
   CO2 [extracellular space] <-> CO2 [periplasm]
   Genes: WP_075526950.1

15. Cobalt (Co+2) transport via diffusion (extracellular to periplasm)
   Co2+ [extracellular space] <-> Co2+ [periplasm]
   Genes: WP_075526950.1

16. Copper (Cu+2) transport via diffusion (extracellular to periplasm)
   Cu2+ [extracellular space] <-> Cu2+ [periplasm]
   Genes: WP_075526950.1

17. L-cysteine transport via diffusion (extracellular to periplasm)
   L-Cysteine [extracellular space] <-> L-Cysteine [periplasm]

18. D-Alanine transport via diffusion (extracellular to periplasm)
   D-Alanine [extracellular space] <-> D-Alanine [periplasm]

19. Decanoate transport via diffusion (extracellular to periplasm)
   Decanoate (n-C10:0) [extracellular space] <-> Decanoate (n-C10:0) [periplasm]

20. Ethanol transport via diffusion (extracellular to periplasm)
   Ethanol [extracellular space] <-> Ethanol [periplasm]
   Genes: WP_075526950.1

21. Iron (II) transport via diffusion (extracellular to periplasm)
   Fe2+ [extracellular space] <-> Fe2+ [periplasm]
   Genes: WP_075526950.1

22. Iron (III) transport via diffusion (extracellular to periplasm)
   Fe3+ [extracellular space] <-> Fe3+ [periplasm]
   Genes: WP_075526950.1

23. Formate transport via diffusion (extracellular to periplasm)
   Formate [extracellular space] <-> Formate [periplasm]
   Genes: WP_075526950.1

24. Fumarate transport via diffusion (extracellular to periplasm)
   Fumarate [extracellular space] <-> Fumarate [periplasm]

25. D-galactarte transport via diffusion (extracellular to periplasm)
   D-Galactarate [extracellular space] <-> D-Galactarate [periplasm]

26. D-galacturonate transport via diffusion (extracellular to periplasm)
   D-Galacturonate [extracellular space] <-> D-Galacturonate [periplasm]
   Genes: WP_075526950.1

27. D-glucuronat transport via diffusion (extracellular to periplasm)
   D-Glucuronate [extracellular space] <-> D-Glucuronate [periplasm]
   Genes: WP_075526950.1

28. Glycerol transport via diffusion (extracellular to periplasm)
   Glycerol [extracellular space] <-> Glycerol [periplasm]
   Genes: WP_075526950.1

29. H2O transport via diffusion (extracellular to periplasm)
   H2O [extracellular space] <-> H2O [periplasm]
   Genes: WP_075526950.1 (can also be spontaneous)

30. Hydrogen transport via diffusion (extracellular to periplasm)
   H2 [extracellular space] <-> H2 [periplasm]
   Genes: WP_075526950.1

31. 3-hydroxycinnamic acid transport via diffusion (extracellular to periplasm)
   3-hydroxycinnamic acid [extracellular space] <-> 3-hydroxycinnamic acid [periplasm]

32. Proton transport via diffusion (extracellular to periplasm)
   H+ [extracellular space] <-> H+ [periplasm]
   Genes: WP_075526950.1

33. Hypoxanthine transport via diffusion (extracellular to periplasm)
   Hypoxanthine [extracellular space] <-> Hypoxanthine [periplasm]
   Genes: WP_075526950.1

34. L-isoleucine transport via diffusion (extracellular to periplasm)
   L-Isoleucine [extracellular space] <-> L-Isoleucine [periplasm]
   Genes: WP_075526950.1

35. Potassium transport via diffusion (extracellular to periplasm)
   Potassium [extracellular space] <-> Potassium [periplasm]
   Genes: WP_075526950.1

36. L-leucine transport via diffusion (extracellular to periplasm)
   L-Leucine [extracellular space] <-> L-Leucine [periplasm]
   Genes: WP_075526950.1

37. D-Malate transport via diffusion (extracellular to periplasm)
   D-Malate [extracellular space] <-> D-Malate [periplasm]

38. Malate transport via diffusion (extracellular to periplasm)
   L-Malate [extracellular space] <-> L-Malate [periplasm]

39. Methanol transport via diffusion (extracellular to periplasm)
   Methanol [extracellular space] <-> Methanol [periplasm]
   Genes: WP_075526950.1

40. Magnesium (Mg+2) transport via diffusion (extracellular to periplasm)
   Magnesium [extracellular space] <-> Magnesium [periplasm]
   Genes: WP_075526950.1

41. Methanesulfonate transport via diffusion (extracellular to periplasm)
   Methanesulfonate [extracellular space] <-> Methanesulfonate [periplasm]
   Genes: WP_075526950.1

42. Sodium transport via diffusion (extracellular to periplasm)
   Sodium [extracellular space] <-> Sodium [periplasm]
   Genes: WP_075526950.1

43. Ammonia transport via diffusion (extracellular to periplasm)
   Ammonium [extracellular space] <-> Ammonium [periplasm]
   Genes: WP_075526950.1 (can also be spontaneous)

44. Nickel transport via diffusion (extracellular to periplasm)
   Nickel [extracellular space] <-> Nickel [periplasm]
   Genes: WP_075526950.1

45. Nitrite transport via diffusion (extracellular to periplasm)
   Nitrite [extracellular space] <-> Nitrite [periplasm]
   Genes: WP_075526950.1

46. Nitrate transport via diffusion (extracellular to periplasm)
   Nitrate [extracellular space] <-> Nitrate [periplasm]
   Genes: WP_075526950.1

47. Octanoate transport via diffusion (extracellular to periplasm)
   Octanoate (n-C8:0) [extracellular space] <-> Octanoate (n-C8:0) [periplasm]

48. Phosphate transport via diffusion (extracellular to periplasm)
   Phosphate [extracellular space] <-> Phosphate [periplasm]
   Genes: WP_075526950.1

49. Pantothenate transport via diffusion (extracellular to periplasm)
   (R)-Pantothenate [extracellular space] <-> (R)-Pantothenate [periplasm]

50. Propionate transport via diffusion
   Propionate (n-C3:0) [extracellular space] <-> Propionate (n-C3:0) [periplasm]
   Genes: WP_075526950.1

51. 3-phenylpropionate transport via diffusion (extracellular to periplasm)
   Phenylpropanoate [extracellular space] <-> Phenylpropanoate [periplasm]

52. L-Prolinylglycine transport via diffusion (extracellular to periplasm)
   L-Prolinylglycine [extracellular space] <-> L-Prolinylglycine [periplasm]

53. Putrescine transport via diffusion (extracellular to periplasm)
   Putrescine [extracellular space] <-> Putrescine [periplasm]

54. Pyruvate transport via diffusion (extracellular to periplasm)
   Pyruvate [extracellular space] <-> Pyruvate [periplasm]
   Genes: WP_075526950.1

55. L-serine transport via diffusion (extracellular to periplasm)
   L-Serine [extracellular space] <-> L-Serine [periplasm]

56. Sulfate transport via diffusion (extracellular to periplasm)
   Sulfate [extracellular space] <-> Sulfate [periplasm]
   Genes: WP_075526950.1

57. Spermidine transport via diffusion (extracellular to periplasm)
   Spermidine [extracellular space] <-> Spermidine [periplasm]

58. Succinate transport via diffusion (extracellular to periplasm)
   Succinate [extracellular space] <-> Succinate [periplasm]

59. Taurine transport via diffusion (extracellular to periplasm)
   Taurine [extracellular space] <-> Taurine [periplasm]
   Genes: WP_075526950.1

60. L-threonine transport via diffusion (extracellular to periplasm)
   L-Threonine [extracellular space] <-> L-Threonine [periplasm]

61. L-valine transport via diffusion (extracellular to periplasm)
   L-Valine [extracellular space] <-> L-Valine [periplasm]
   Genes: WP_075526950.1

62. D-xylose transport via diffusion (extracellular to periplasm)
   D-Xylose [extracellular space] <-> D-Xylose [periplasm]

Subsystem: Transport, Outer Membrane Porin